Model Exported from COBRA Toolbox (SysBioGTU/iPc610-PrevotellaCopri): Cell Envelope Biosynthesis
Organism: an organism or community that the file does not name
122 reactions and 26 genes.

1. 3-hydroxyacyl-[acyl-carrier-protein] dehydratase (n-C10:0) (3HAD100), EC 2.3.1.-, 2.3.1.85, 2.3.1.86
   (R)-3-Hydroxydecanoyl-[acyl-carrier protein] -> H2O + trans-Dec-2-enoyl-[acyl-carrier protein]  (cytoplasm)
   Genes: lpxCfabZ
   Note: Included by getModelFromHomology

2. enoyl-[acyl-carrier-protein] reductase (NADH) (n-C10:0) (EAR100x), EC 2.3.1.-
   H+ + trans-Dec-2-enoyl-[acyl-carrier protein] + NADH -> Decanoyl-ACP (n-C10:0ACP) + NAD+  (cytoplasm)
   Genes: PREVCOP_05381
   Note: Included by getModelFromHomology

3. 3-oxoacyl-[acyl-carrier-protein] synthase (n-C12:0) (3OAS120), EC 2.3.1.86
   H+ + Malonyl-[acyl-carrier protein] + Decanoyl-ACP (n-C10:0ACP) -> acyl carrier protein + 3-Oxododecanoyl-[acyl-carrier protein] + CO2  (cytoplasm)
   Genes: (fabHAfabH and fabF) or (fabF and fabHAfabH)
   Note: Included by getModelFromHomology

4. 3-hydroxyacyl-[acyl-carrier-protein] dehydratase (n-C12:0) (3HAD120), EC 2.3.1.-, 2.3.1.85, 2.3.1.86
   (R)-3-Hydroxydodecanoyl-[acyl-carrier protein] -> H2O + trans-Dodec-2-enoyl-[acyl-carrier protein]  (cytoplasm)
   Genes: lpxCfabZ
   Note: Included by getModelFromHomology

5. enoyl-[acyl-carrier-protein] reductase (NADH) (n-C12:0) (EAR120x), EC 2.3.1.-
   H+ + trans-Dodec-2-enoyl-[acyl-carrier protein] + NADH -> Dodecanoyl-ACP (n-C12:0ACP) + NAD+  (cytoplasm)
   Genes: PREVCOP_05381
   Note: Included by getModelFromHomology

6. 3-oxoacyl-[acyl-carrier-protein] synthase (n-C14:0) (3OAS140), EC 2.3.1.86
   H+ + Malonyl-[acyl-carrier protein] + Dodecanoyl-ACP (n-C12:0ACP) -> acyl carrier protein + 3-Oxotetradecanoyl-[acyl-carrier protein] + CO2  (cytoplasm)
   Genes: (fabHAfabH and fabF) or (fabF and fabHAfabH)
   Note: Included by getModelFromHomology

7. 3-hydroxyacyl-[acyl-carrier-protein] dehydratase (n-C12:1) (3HAD121), EC 4.2.1.61
   (R)-3-hydroxy-cis-dodec-5-enoyl-[acyl-carrier protein] -> H2O + trans-3-cis-5-dodecenoyl-[acyl-carrier protein]  (cytoplasm)
   Genes: lpxCfabZ
   Note: Included by getModelFromHomology

8. enoyl-[acyl-carrier-protein] reductase (NADH) (n-C12:1) (EAR121x), EC 1.3.1.9
   H+ + trans-3-cis-5-dodecenoyl-[acyl-carrier protein] + NADH -> cis-dodec-5-enoyl-[acyl-carrier protein] (n-C12:1) + NAD+  (cytoplasm)
   Genes: PREVCOP_05381
   Note: Included by getModelFromHomology

9. 3-oxoacyl-[acyl-carrier-protein] synthase (n-C14:1) (3OAS141), EC 2.3.1.41
   H+ + Malonyl-[acyl-carrier protein] + cis-dodec-5-enoyl-[acyl-carrier protein] (n-C12:1) -> acyl carrier protein + 3-oxo-cis-myristol-7-eoyl-[acyl-carrier protein] + CO2  (cytoplasm)
   Genes: (fabHAfabH and fabF) or (fabF and fabHAfabH)
   Note: Included by getModelFromHomology

10. 3-hydroxyacyl-[acyl-carrier-protein] dehydratase (n-C14:0) (3HAD140), EC 2.3.1.-, 2.3.1.85, 2.3.1.86
   (R)-3-Hydroxytetradecanoyl-[acyl-carrier protein] -> H2O + trans-Tetradec-2-enoyl-[acyl-carrier protein]  (cytoplasm)
   Genes: lpxCfabZ
   Note: Included by getModelFromHomology

11. enoyl-[acyl-carrier-protein] reductase (NADH) (n-C14:0) (EAR140x), EC 2.3.1.-
   H+ + trans-Tetradec-2-enoyl-[acyl-carrier protein] + NADH -> Myristoyl-ACP (n-C14:0ACP) + NAD+  (cytoplasm)
   Genes: PREVCOP_05381
   Note: Included by getModelFromHomology

12. 3-oxoacyl-[acyl-carrier-protein] synthase (n-C16:0) (3OAS160), EC 2.3.1.86
   H+ + Malonyl-[acyl-carrier protein] + Myristoyl-ACP (n-C14:0ACP) -> acyl carrier protein + 3-Oxohexadecanoyl-[acyl-carrier protein] + CO2  (cytoplasm)
   Genes: (fabHAfabH and fabF) or (fabF and fabHAfabH)
   Note: Included by getModelFromHomology

13. 3-hydroxyacyl-[acyl-carrier-protein] dehydratase (n-C14:1) (3HAD141), EC 4.2.1.61
   (R)-3-hydroxy-cis-myristol-7-eoyl-[acyl-carrier protein] -> H2O + trans-3-cis-7-myristoleoyl-[acyl-carrier protein]  (cytoplasm)
   Genes: lpxCfabZ
   Note: Included by getModelFromHomology

14. enoyl-[acyl-carrier-protein] reductase (NADH) (n-C14:1) (EAR141x), EC 1.3.1.9
   H+ + trans-3-cis-7-myristoleoyl-[acyl-carrier protein] + NADH -> cis-tetradec-7-enoyl-[acyl-carrier protein] (n-C14:1) + NAD+  (cytoplasm)
   Genes: PREVCOP_05381
   Note: Included by getModelFromHomology

15. 3-oxoacyl-[acyl-carrier-protein] synthase (n-C16:1) (3OAS161), EC 2.3.1.41
   H+ + Malonyl-[acyl-carrier protein] + cis-tetradec-7-enoyl-[acyl-carrier protein] (n-C14:1) -> acyl carrier protein + 3-oxo-cis-palm-9-eoyl-[acyl-carrier protein] + CO2  (cytoplasm)
   Genes: (fabHAfabH and fabF) or (fabF and fabHAfabH)
   Note: Included by getModelFromHomology

16. 3-hydroxyacyl-[acyl-carrier-protein] dehydratase (n-C16:0) (3HAD160), EC 2.3.1.-, 2.3.1.85, 2.3.1.86
   R-3-hydroxypalmitoyl-[acyl-carrier protein] -> H2O + trans-Hexadec-2-enoyl-[acyl-carrier protein]  (cytoplasm)
   Genes: lpxCfabZ
   Note: Included by getModelFromHomology

17. enoyl-[acyl-carrier-protein] reductase (NADH) (n-C16:0) (EAR160x), EC 1.3.1.9
   H+ + trans-Hexadec-2-enoyl-[acyl-carrier protein] + NADH -> Palmitoyl-ACP (n-C16:0ACP) + NAD+  (cytoplasm)
   Genes: PREVCOP_05381
   Note: Included by getModelFromHomology

18. 3-oxoacyl-[acyl-carrier-protein] synthase (n-C18:0) (3OAS180), EC 2.3.1.41
   H+ + Malonyl-[acyl-carrier protein] + Palmitoyl-ACP (n-C16:0ACP) -> acyl carrier protein + 3-Oxooctadecanoyl-[acyl-carrier protein] + CO2  (cytoplasm)
   Genes: (fabHAfabH and fabF) or (fabF and fabHAfabH)
   Note: Included by getModelFromHomology

19. 3-hydroxyacyl-[acyl-carrier-protein] dehydratase (n-C16:1) (3HAD161), EC 4.2.1.61
   (R)-3-hydroxy-cis-palm-9-eoyl-[acyl-carrier protein] -> H2O + trans-3-cis-9-palmitoleoyl-[acyl-carrier protein]  (cytoplasm)
   Genes: lpxCfabZ
   Note: Included by getModelFromHomology

20. enoyl-[acyl-carrier-protein] reductase (NADH) (n-C16:1) (EAR161x), EC 1.3.1.9
   H+ + trans-3-cis-9-palmitoleoyl-[acyl-carrier protein] + NADH -> cis-hexadec-9-enoyl-[acyl-carrier protein] (n-C16:1) + NAD+  (cytoplasm)
   Genes: PREVCOP_05381
   Note: Included by getModelFromHomology

21. 3-oxoacyl-[acyl-carrier-protein] synthase (n-C18:1) (3OAS181), EC 2.3.1.179
   H+ + Malonyl-[acyl-carrier protein] + cis-hexadec-9-enoyl-[acyl-carrier protein] (n-C16:1) -> acyl carrier protein + 3-oxo-cis-vacc-11-enoyl-[acyl-carrier protein] + CO2  (cytoplasm)
   Genes: (fabHAfabH and fabF) or (fabF and fabHAfabH)
   Note: Included by getModelFromHomology

22. 3-hydroxyacyl-[acyl-carrier-protein] dehydratase (n-C18:0) (3HAD180), EC 2.3.1.-, 4.2.1.-, 4.2.1.61
   (R)-3-Hydroxyoctadecanoyl-[acyl-carrier protein] -> H2O + trans-octadec-2-enoyl-[acyl-carrier protein]  (cytoplasm)
   Genes: lpxCfabZ
   Note: Included by getModelFromHomology

23. enoyl-[acyl-carrier-protein] reductase (NADH) (n-C18:0) (EAR180x), EC 1.3.1.9
   H+ + trans-octadec-2-enoyl-[acyl-carrier protein] + NADH -> NAD+ + Octadecanoyl-ACP (n-C18:0ACP)  (cytoplasm)
   Genes: PREVCOP_05381
   Note: Included by getModelFromHomology

24. 3-hydroxyacyl-[acyl-carrier-protein] dehydratase (n-C18:1) (3HAD181), EC 4.2.1.61
   (R)-3-hydroxy-cis-vacc-11-enoyl-[acyl-carrier protein] -> H2O + trans-3-cis-11-vacceoyl-[acyl-carrier protein]  (cytoplasm)
   Genes: lpxCfabZ
   Note: Included by getModelFromHomology

25. enoyl-[acyl-carrier-protein] reductase (NADH) (n-C18:1) (EAR181x), EC 1.3.1.9
   H+ + trans-3-cis-11-vacceoyl-[acyl-carrier protein] + NADH -> NAD+ + cis-octadec-11-enoyl-[acyl-carrier protein] (n-C18:1)  (cytoplasm)
   Genes: PREVCOP_05381
   Note: Included by getModelFromHomology

26. 3-hydroxyacyl-[acyl-carrier-protein] dehydratase (n-C4:0) (3HAD40), EC 4.2.1.58
   (3R)-3-Hydroxyacyl-[acyl-carrier protein] -> H2O + But-2-enoyl-[acyl-carrier protein]  (cytoplasm)
   Genes: lpxCfabZ
   Note: Included by getModelFromHomology

27. enoyl-[acyl-carrier-protein] reductase (NADH) (n-C4:0) (EAR40x), EC 2.3.1.-
   H+ + But-2-enoyl-[acyl-carrier protein] + NADH -> Butyryl-ACP (n-C4:0ACP) + NAD+  (cytoplasm)
   Genes: PREVCOP_05381
   Note: Included by getModelFromHomology

28. 3-oxoacyl-[acyl-carrier-protein] synthase (n-C6:0) (3OAS60), EC 2.3.1.86
   H+ + Malonyl-[acyl-carrier protein] + Butyryl-ACP (n-C4:0ACP) -> acyl carrier protein + 3-Oxohexanoyl-[acyl-carrier protein] + CO2  (cytoplasm)
   Genes: (fabHAfabH and fabF) or (fabF and fabHAfabH)
   Note: Included by getModelFromHomology

29. 3-hydroxyacyl-[acyl-carrier-protein] dehydratase (n-C6:0) (3HAD60), EC 2.3.1.-, 2.3.1.85, 2.3.1.86
   (R)-3-Hydroxyhexanoyl-[acyl-carrier protein] -> H2O + trans-Hex-2-enoyl-[acyl-carrier protein]  (cytoplasm)
   Genes: lpxCfabZ
   Note: Included by getModelFromHomology

30. enoyl-[acyl-carrier-protein] reductase (NADH) (n-C6:0) (EAR60x), EC 2.3.1.-
   H+ + trans-Hex-2-enoyl-[acyl-carrier protein] + NADH -> Hexanoyl-ACP (n-C6:0ACP) + NAD+  (cytoplasm)
   Genes: PREVCOP_05381
   Note: Included by getModelFromHomology

31. 3-oxoacyl-[acyl-carrier-protein] synthase (n-C8:0) (3OAS80), EC 2.3.1.86
   H+ + Malonyl-[acyl-carrier protein] + Hexanoyl-ACP (n-C6:0ACP) -> acyl carrier protein + 3-Oxooctanoyl-[acyl-carrier protein] + CO2  (cytoplasm)
   Genes: (fabHAfabH and fabF) or (fabF and fabHAfabH)
   Note: Included by getModelFromHomology

32. 3-hydroxyacyl-[acyl-carrier-protein] dehydratase (n-C8:0) (3HAD80), EC 2.3.1.-, 2.3.1.85, 2.3.1.86
   (R)-3-Hydroxyoctanoyl-[acyl-carrier protein] -> H2O + trans-Oct-2-enoyl-[acyl-carrier protein]  (cytoplasm)
   Genes: lpxCfabZ
   Note: Included by getModelFromHomology

33. enoyl-[acyl-carrier-protein] reductase (NADH) (n-C8:0) (EAR80x), EC 2.3.1.-
   H+ + trans-Oct-2-enoyl-[acyl-carrier protein] + NADH -> Octanoyl-ACP (n-C8:0ACP) + NAD+  (cytoplasm)
   Genes: PREVCOP_05381
   Note: Included by getModelFromHomology

34. 3-oxoacyl-[acyl-carrier-protein] synthase (n-C10:0) (3OAS100), EC 2.3.1.86
   H+ + Malonyl-[acyl-carrier protein] + Octanoyl-ACP (n-C8:0ACP) -> acyl carrier protein + 3-Oxodecanoyl-[acyl-carrier protein] + CO2  (cytoplasm)
   Genes: (fabHAfabH and fabF) or (fabF and fabHAfabH)
   Note: Included by getModelFromHomology

35. 3-oxoacyl-[acyl-carrier-protein] synthase (n-C12:1) (3OAS121), EC 2.3.1.41
   H+ + Malonyl-[acyl-carrier protein] + cis-dec-3-enoyl-[acyl-carrier protein] (n-C10:1) -> acyl carrier protein + 3-oxo-cis-dodec-5-enoyl-[acyl-carrier protein] + CO2  (cytoplasm)
   Genes: (fabHAfabH and fabF) or (fabF and fabHAfabH)
   Note: Included by getModelFromHomology

36. 2-methylpropionyl-ACPmalonyl-[acyl-carrier-protein] C-acyltransferase (decarboxylating) (3OAS2M3)
   H+ + Malonyl-[acyl-carrier protein] + 2-methylpropionyl-ACP,isobutyryl-ACP -> acyl carrier protein + 4-methyl-3-oxo-pentanoyl-ACP + CO2  (cytoplasm)
   Genes: (fabHAfabH and fabF) or (fabF and fabHAfabH)
   Note: Included by getModelFromHomology

37. 4-methyl-3-oxo-pentanoyl-ACPNADP+ oxidoreductase (3OAR4M5)
   H+ + NADPH + 4-methyl-3-oxo-pentanoyl-ACP <-> NADP+ + 4-methyl-3-hydroxy-pentanoyl-ACP  (cytoplasm)

38. 4-methyl-3-hydroxy-pentanoyl-ACP hydro-lyase (3HAD4M5)
   4-methyl-3-hydroxy-pentanoyl-ACP -> H2O + 4-methyl-trans-pent-2-enoyl-ACP  (cytoplasm)
   Genes: lpxCfabZ
   Note: Included by getModelFromHomology

39. 4-methyl-trans-pent-2-enoyl-ACPNAD+ oxidoreductase (A-specific) (EAR4M5x)
   H+ + 4-methyl-trans-pent-2-enoyl-ACP + NADH -> 4-methyl-pentanoyl-ACP + NAD+  (cytoplasm)
   Genes: PREVCOP_05381
   Note: Included by getModelFromHomology

40. 4-methyl-pentanoyl-ACPmalonyl-[acyl-carrier-protein] C-acyltransferase (decarboxylating) (3OAS4M5)
   H+ + Malonyl-[acyl-carrier protein] + 4-methyl-pentanoyl-ACP -> acyl carrier protein + 6-methyl-3-oxo-heptanoyl-ACP + CO2  (cytoplasm)
   Genes: (fabHAfabH and fabF) or (fabF and fabHAfabH)
   Note: Included by getModelFromHomology

41. 6-methyl-3-oxo-heptanoyl-ACPNADP+ oxidoreductase (3OAR6M7)
   H+ + NADPH + 6-methyl-3-oxo-heptanoyl-ACP <-> NADP+ + 6-methyl-3-hydroxy-heptanoyl-ACP  (cytoplasm)

42. 6-methyl-3-hydroxy-heptanoyl-ACP hydro-lyase (3HAD6M7)
   6-methyl-3-hydroxy-heptanoyl-ACP -> H2O + 6-methyl-trans-hept-2-enoyl-ACP  (cytoplasm)
   Genes: lpxCfabZ
   Note: Included by getModelFromHomology

43. 6-methyl-trans-hept-2-enoyl-ACPNAD+ oxidoreductase (A-specific) (EAR6M7x)
   H+ + 6-methyl-trans-hept-2-enoyl-ACP + NADH -> 6-methyl-heptanoyl-ACP + NAD+  (cytoplasm)
   Genes: PREVCOP_05381
   Note: Included by getModelFromHomology

44. 6-methyl-heptanoyl-ACPmalonyl-[acyl-carrier-protein] C-acyltransferase (decarboxylating) (3OAS6M7)
   H+ + Malonyl-[acyl-carrier protein] + 6-methyl-heptanoyl-ACP -> acyl carrier protein + 8-methyl-3-oxo-nonanoyl-ACP + CO2  (cytoplasm)
   Genes: (fabHAfabH and fabF) or (fabF and fabHAfabH)
   Note: Included by getModelFromHomology

45. 8-methyl-3-oxo-nonanoyl-ACPNADP+ oxidoreductase (3OAR8M9)
   H+ + NADPH + 8-methyl-3-oxo-nonanoyl-ACP <-> NADP+ + 8-methyl-3-hydroxy-nonanoyl-ACP  (cytoplasm)

46. 8-methyl-3-hydroxy-nonanoyl-ACP hydro-lyase (3HAD8M9)
   8-methyl-3-hydroxy-nonanoyl-ACP -> H2O + 8-methyl-trans-non-2-enoyl-ACP  (cytoplasm)
   Genes: lpxCfabZ
   Note: Included by getModelFromHomology

47. 8-methyl-trans-non-2-enoyl-ACPNAD+ oxidoreductase (A-specific) (EAR8M9x)
   H+ + 8-methyl-trans-non-2-enoyl-ACP + NADH -> 8-methyl-nonanoyl-ACP + NAD+  (cytoplasm)
   Genes: PREVCOP_05381
   Note: Included by getModelFromHomology

48. 8-methyl-nonanoyl-ACPmalonyl-[acyl-carrier-protein] C-acyltransferase (decarboxylating) (3OAS8M9)
   H+ + Malonyl-[acyl-carrier protein] + 8-methyl-nonanoyl-ACP -> acyl carrier protein + 10-methyl-3-oxo-undecanoyl-ACP + CO2  (cytoplasm)
   Genes: (fabHAfabH and fabF) or (fabF and fabHAfabH)
   Note: Included by getModelFromHomology

49. 10-methyl-3-oxo-undecanoyl-ACPNADP+ oxidoreductase (3OAR10M11)
   H+ + NADPH + 10-methyl-3-oxo-undecanoyl-ACP <-> NADP+ + 10-methyl-3-hydroxy-undecanoyl-ACP  (cytoplasm)

50. 10-methyl-3-hydroxy-undecanoyl-ACP hydro-lyase (3HAD10M11)
   10-methyl-3-hydroxy-undecanoyl-ACP -> H2O + 10-methyl-trans-undec-2-enoyl-ACP  (cytoplasm)
   Genes: lpxCfabZ
   Note: Included by getModelFromHomology

51. 10-methyl-trans-undec-2-enoyl-ACPNAD+ oxidoreductase (A-specific) (EAR10M11x)
   H+ + 10-methyl-trans-undec-2-enoyl-ACP + NADH -> 10-methyl-undecanoyl-ACP + NAD+  (cytoplasm)
   Genes: PREVCOP_05381
   Note: Included by getModelFromHomology

52. 10-methyl-undecanoyl-ACPmalonyl-[acyl-carrier-protein] C-acyltransferase (decarboxylating) (3OAS10M11)
   H+ + Malonyl-[acyl-carrier protein] + 10-methyl-undecanoyl-ACP -> acyl carrier protein + 12-methyl-3-oxo-tridecanoyl-ACP + CO2  (cytoplasm)
   Genes: (fabHAfabH and fabF) or (fabF and fabHAfabH)
   Note: Included by getModelFromHomology

53. 12-methyl-3-oxo-tridecanoyl-ACPNADP+ oxidoreductase (3OAR12M13)
   H+ + NADPH + 12-methyl-3-oxo-tridecanoyl-ACP <-> NADP+ + 12-methyl-3-hydroxy-tridecanoyl-ACP  (cytoplasm)

54. 12-methyl-3-hydroxy-tridecanoyl-ACP hydro-lyase (3HAD12M13)
   12-methyl-3-hydroxy-tridecanoyl-ACP -> H2O + 12-methyl-trans-tridec-2-enoyl-ACP  (cytoplasm)
   Genes: lpxCfabZ
   Note: Included by getModelFromHomology

55. 12-methyl-trans-tridec-2-enoyl-ACPNAD+ oxidoreductase (A-specific) (EAR12M13x)
   H+ + 12-methyl-trans-tridec-2-enoyl-ACP + NADH -> 12-methyl-tridecanoyl-ACP + NAD+  (cytoplasm)
   Genes: PREVCOP_05381
   Note: Included by getModelFromHomology

56. 12-methyl-tridecanoyl-ACPmalonyl-[acyl-carrier-protein] C-acyltransferase (decarboxylating) (3OAS12M13)
   H+ + Malonyl-[acyl-carrier protein] + 12-methyl-tridecanoyl-ACP -> acyl carrier protein + 14-methyl-3-oxo-pentadecanoyl-ACP + CO2  (cytoplasm)
   Genes: (fabHAfabH and fabF) or (fabF and fabHAfabH)
   Note: Included by getModelFromHomology

57. 14-methyl-3-oxo-pentadecanoyl-ACPNADP+ oxidoreductase (3OAR14M15)
   H+ + NADPH + 14-methyl-3-oxo-pentadecanoyl-ACP <-> NADP+ + 14-methyl-3-hydroxy-pentadecanoyl-ACP  (cytoplasm)

58. 14-methyl-3-hydroxy-pentadecanoyl-ACP hydro-lyase (3HAD14M15)
   14-methyl-3-hydroxy-pentadecanoyl-ACP -> H2O + 14-methyl-trans-pentadec-2-enoyl-ACP  (cytoplasm)
   Genes: lpxCfabZ
   Note: Included by getModelFromHomology

59. 14-methyl-trans-pentadec-2-enoyl-ACPNAD+ oxidoreductase (A-specific) (EAR14M15x)
   H+ + 14-methyl-trans-pentadec-2-enoyl-ACP + NADH -> NAD+ + 14-methyl-pentadecanoyl-ACP  (cytoplasm)
   Genes: PREVCOP_05381
   Note: Included by getModelFromHomology

60. 3-methylbutanoyl-ACPmalonyl-[acyl-carrier-protein] C-acyltransferase (decarboxylating) (3OAS3M4)
   H+ + Malonyl-[acyl-carrier protein] + 3-methylbutanoyl-ACP,isovaleryl-ACP -> acyl carrier protein + 5-methyl-3-oxo-hexanoyl-ACP + CO2  (cytoplasm)
   Genes: (fabHAfabH and fabF) or (fabF and fabHAfabH)
   Note: Included by getModelFromHomology

61. 5-methyl-3-oxo-hexanoyl-ACPNADP+ oxidoreductase (3OAR5M6)
   H+ + NADPH + 5-methyl-3-oxo-hexanoyl-ACP <-> NADP+ + 5-methyl-3-hydroxy-hexanoyl-ACP  (cytoplasm)

62. 5-methyl-3-hydroxy-hexanoyl-ACP hydro-lyase (3HAD5M6)
   5-methyl-3-hydroxy-hexanoyl-ACP -> H2O + 5-methyl-trans-hex-2-enoyl-ACP  (cytoplasm)
   Genes: lpxCfabZ
   Note: Included by getModelFromHomology

63. 5-methyl-trans-hex-2-enoyl-ACPNAD+ oxidoreductase (A-specific) (EAR5M6x)
   H+ + 5-methyl-trans-hex-2-enoyl-ACP + NADH -> 5-methyl-hexanoyl-ACP + NAD+  (cytoplasm)
   Genes: PREVCOP_05381
   Note: Included by getModelFromHomology

64. 5-methyl-hexanoyl-ACPmalonyl-[acyl-carrier-protein] C-acyltransferase (decarboxylating) (3OAS5M6)
   H+ + Malonyl-[acyl-carrier protein] + 5-methyl-hexanoyl-ACP -> acyl carrier protein + 7-methyl-3-oxo-octanoyl-ACP + CO2  (cytoplasm)
   Genes: (fabHAfabH and fabF) or (fabF and fabHAfabH)
   Note: Included by getModelFromHomology

65. 7-methyl-3-oxo-octanoyl-ACPNADP+ oxidoreductase (3OAR7M8)
   H+ + NADPH + 7-methyl-3-oxo-octanoyl-ACP <-> NADP+ + 7-methyl-3-hydroxy-octanoyl-ACP  (cytoplasm)

66. 7-methyl-3-hydroxy-octanoyl-ACP hydro-lyase (3HAD7M8)
   7-methyl-3-hydroxy-octanoyl-ACP -> H2O + 7-methyl-trans-oct-2-enoyl-ACP  (cytoplasm)
   Genes: lpxCfabZ
   Note: Included by getModelFromHomology

67. 7-methyl-trans-oct-2-enoyl-ACPNAD+ oxidoreductase (A-specific) (EAR7M8x)
   H+ + 7-methyl-trans-oct-2-enoyl-ACP + NADH -> 7-methyl-octanoyl-ACP + NAD+  (cytoplasm)
   Genes: PREVCOP_05381
   Note: Included by getModelFromHomology

68. 7-methyl-octanoyl-ACPmalonyl-[acyl-carrier-protein] C-acyltransferase (decarboxylating) (3OAS7M8)
   H+ + Malonyl-[acyl-carrier protein] + 7-methyl-octanoyl-ACP -> acyl carrier protein + 9-methyl-3-oxo-decanoyl-ACP + CO2  (cytoplasm)
   Genes: (fabHAfabH and fabF) or (fabF and fabHAfabH)
   Note: Included by getModelFromHomology

69. 9-methyl-3-oxo-decanoyl-ACPNADP+ oxidoreductase (3OAR9M10)
   H+ + NADPH + 9-methyl-3-oxo-decanoyl-ACP <-> NADP+ + 9-methyl-3-hydroxy-decanoyl-ACP  (cytoplasm)

70. 9-methyl-3-hydroxy-decanoyl-ACP hydro-lyase (3HAD9M10)
   9-methyl-3-hydroxy-decanoyl-ACP -> H2O + 9-methyl-trans-dec-2-enoyl-ACP  (cytoplasm)
   Genes: lpxCfabZ
   Note: Included by getModelFromHomology

71. 9-methyl-trans-dec-2-enoyl-ACPNAD+ oxidoreductase (A-specific) (EAR9M10x)
   H+ + 9-methyl-trans-dec-2-enoyl-ACP + NADH -> 9-methyl-decanoyl-ACP + NAD+  (cytoplasm)
   Genes: PREVCOP_05381
   Note: Included by getModelFromHomology

72. 9-methyl-decanoyl-ACPmalonyl-[acyl-carrier-protein] C-acyltransferase (decarboxylating) (3OAS9M10)
   H+ + Malonyl-[acyl-carrier protein] + 9-methyl-decanoyl-ACP -> acyl carrier protein + 11-methyl-3-oxo-dodecanoyl-ACP + CO2  (cytoplasm)
   Genes: (fabHAfabH and fabF) or (fabF and fabHAfabH)
   Note: Included by getModelFromHomology

73. 11-methyl-3-oxo-dodecanoyl-ACPNADP+ oxidoreductase (3OAR11M12)
   H+ + NADPH + 11-methyl-3-oxo-dodecanoyl-ACP <-> NADP+ + 11-methyl-3-hydroxy-dodecanoyl-ACP  (cytoplasm)

74. 11-methyl-3-hydroxy-dodecanoyl-ACP hydro-lyase (3HAD11M12)
   11-methyl-3-hydroxy-dodecanoyl-ACP -> H2O + 11-methyl-trans-dodec-2-enoyl-ACP  (cytoplasm)
   Genes: lpxCfabZ
   Note: Included by getModelFromHomology

75. 11-methyl-trans-dodec-2-enoyl-ACPNAD+ oxidoreductase (A-specific) (EAR11M12x)
   H+ + 11-methyl-trans-dodec-2-enoyl-ACP + NADH -> 11-methyl-dodecanoyl-ACP + NAD+  (cytoplasm)
   Genes: PREVCOP_05381
   Note: Included by getModelFromHomology

76. 11-methyl-dodecanoyl-ACPmalonyl-[acyl-carrier-protein] C-acyltransferase (decarboxylating) (3OAS11M12)
   H+ + Malonyl-[acyl-carrier protein] + 11-methyl-dodecanoyl-ACP -> acyl carrier protein + 13-methyl-3-oxo-tetra-decanoyl-ACP + CO2  (cytoplasm)
   Genes: (fabHAfabH and fabF) or (fabF and fabHAfabH)
   Note: Included by getModelFromHomology

77. 13-methyl-3-oxo-tetra-decanoyl-ACPNADP+ oxidoreductase (3OAR13M14)
   H+ + NADPH + 13-methyl-3-oxo-tetra-decanoyl-ACP <-> NADP+ + 13-methyl-3-hydroxy-tetra-decanoyl-ACP  (cytoplasm)

78. 13-methyl-3-hydroxy-tetra-decanoyl-ACP hydro-lyase (3HAD13M14)
   13-methyl-3-hydroxy-tetra-decanoyl-ACP -> H2O + 13-methyl-trans-tetra-dec-2-enoyl-ACP  (cytoplasm)
   Genes: lpxCfabZ
   Note: Included by getModelFromHomology

79. 13-methyl-trans-tetra-dec-2-enoyl-ACPNAD+ oxidoreductase (A-specific) (EAR13M14x)
   H+ + 13-methyl-trans-tetra-dec-2-enoyl-ACP + NADH -> 13-methyl-tetra-decanoyl-ACP + NAD+  (cytoplasm)
   Genes: PREVCOP_05381
   Note: Included by getModelFromHomology

80. 13-methyl-tetra-decanoyl-ACPmalonyl-[acyl-carrier-protein] C-acyltransferase (decarboxylating) (3OAS13M14)
   H+ + Malonyl-[acyl-carrier protein] + 13-methyl-tetra-decanoyl-ACP -> acyl carrier protein + 15-methyl-3-oxo-hexa-decanoyl-ACP + CO2  (cytoplasm)
   Genes: (fabHAfabH and fabF) or (fabF and fabHAfabH)
   Note: Included by getModelFromHomology

81. 15-methyl-3-oxo-hexa-decanoyl-ACPNADP+ oxidoreductase (3OAR15M16)
   H+ + NADPH + 15-methyl-3-oxo-hexa-decanoyl-ACP <-> NADP+ + 15-methyl-3-hydroxy-hexa-decanoyl-ACP  (cytoplasm)

82. 15-methyl-3-hydroxy-hexa-decanoyl-ACP hydro-lyase (3HAD15M16)
   15-methyl-3-hydroxy-hexa-decanoyl-ACP -> H2O + 15-methyl-trans-hexa-dec-2-enoyl-ACP  (cytoplasm)
   Genes: lpxCfabZ
   Note: Included by getModelFromHomology

83. 15-methyl-trans-hexa-dec-2-enoyl-ACPNAD+ oxidoreductase (A-specific) (EAR15M16x)
   H+ + 15-methyl-trans-hexa-dec-2-enoyl-ACP + NADH -> NAD+ + 15-methyl-hexa-decanoyl-ACP  (cytoplasm)
   Genes: PREVCOP_05381
   Note: Included by getModelFromHomology

84. 4-methyl-3-oxo-hexanoyl-ACPmalonyl-[acyl-carrier-protein] C-acyltransferase (decarboxylating) (3OAS4M3O6)
   H+ + 2-methylbutanoyl-ACP,2-methylbutyryl-ACP + Malonyl-[acyl-carrier protein] -> acyl carrier protein + 4-methyl-3-oxo-hexanoyl-ACP + CO2  (cytoplasm)
   Genes: (fabHAfabH and fabF) or (fabF and fabHAfabH)
   Note: Included by getModelFromHomology

85. 4-methyl-3-oxo-hexanoyl-ACPNADP+ oxidoreductase (3OAR4M6)
   H+ + NADPH + 4-methyl-3-oxo-hexanoyl-ACP <-> NADP+ + 4-methyl-3-hydroxy-hexanoyl-ACP  (cytoplasm)

86. 4-methyl-3-hydroxy-hexanoyl-ACP hydro-lyase (3HAD4M6)
   4-methyl-3-hydroxy-hexanoyl-ACP -> H2O + 4-methyl-trans-hex-2-enoyl-ACP  (cytoplasm)
   Genes: lpxCfabZ
   Note: Included by getModelFromHomology

87. 4-methyl-trans-hex-2-enoyl-ACPNAD+ oxidoreductase (A-specific) (EAR4M6x)
   H+ + 4-methyl-trans-hex-2-enoyl-ACP + NADH -> 4-methyl-hexanoyl-ACP + NAD+  (cytoplasm)
   Genes: PREVCOP_05381
   Note: Included by getModelFromHomology

88. 4-methyl-hexanoyl-ACPmalonyl-[acyl-carrier-protein] C-acyltransferase (decarboxylating) (3OAS4M6)
   H+ + Malonyl-[acyl-carrier protein] + 4-methyl-hexanoyl-ACP -> acyl carrier protein + 6-methyl-3-oxo-octanoyl-ACP + CO2  (cytoplasm)
   Genes: (fabHAfabH and fabF) or (fabF and fabHAfabH)
   Note: Included by getModelFromHomology

89. 6-methyl-3-oxo-octanoyl-ACPNADP+ oxidoreductase (3OAR6M8)
   H+ + NADPH + 6-methyl-3-oxo-octanoyl-ACP <-> NADP+ + 6-methyl-3-hydroxy-octanoyl-ACP  (cytoplasm)

90. 6-methyl-3-hydroxy-octanoyl-ACP hydro-lyase (3HAD6M8)
   6-methyl-3-hydroxy-octanoyl-ACP -> H2O + 6-methyl-trans-oct-2-enoyl-ACP  (cytoplasm)
   Genes: lpxCfabZ
   Note: Included by getModelFromHomology

91. 6-methyl-trans-oct-2-enoyl-ACPNAD+ oxidoreductase (A-specific) (EAR6M8x)
   H+ + 6-methyl-trans-oct-2-enoyl-ACP + NADH -> 6-methyl-octanoyl-ACP + NAD+  (cytoplasm)
   Genes: PREVCOP_05381
   Note: Included by getModelFromHomology

92. 6-methyl-octanoyl-ACPmalonyl-[acyl-carrier-protein] C-acyltransferase (decarboxylating) (3OAS6M8)
   H+ + Malonyl-[acyl-carrier protein] + 6-methyl-octanoyl-ACP -> acyl carrier protein + 8-methyl-3-oxo-decanoyl-ACP + CO2  (cytoplasm)
   Genes: (fabHAfabH and fabF) or (fabF and fabHAfabH)
   Note: Included by getModelFromHomology

93. 8-methyl-3-oxo-decanoyl-ACPNADP+ oxidoreductase (3OAR8M10)
   H+ + NADPH + 8-methyl-3-oxo-decanoyl-ACP <-> NADP+ + 8-methyl-3-hydroxy-decanoyl-ACP  (cytoplasm)

94. 8-methyl-3-hydroxy-decanoyl-ACP hydro-lyase (3HAD8M10)
   8-methyl-3-hydroxy-decanoyl-ACP -> H2O + 8-methyl-trans-dec-2-enoyl-ACP  (cytoplasm)
   Genes: lpxCfabZ
   Note: Included by getModelFromHomology

95. 8-methyl-trans-dec-2-enoyl-ACPNAD+ oxidoreductase (A-specific) (EAR8M10x)
   H+ + 8-methyl-trans-dec-2-enoyl-ACP + NADH -> 8-methyl-decanoyl-ACP + NAD+  (cytoplasm)
   Genes: PREVCOP_05381
   Note: Included by getModelFromHomology

96. 8-methyl-decanoyl-ACPmalonyl-[acyl-carrier-protein] C-acyltransferase (decarboxylating) (3OAS8M10)
   H+ + Malonyl-[acyl-carrier protein] + 8-methyl-decanoyl-ACP -> acyl carrier protein + 10-methyl-3-oxo-dodecanoyl-ACP + CO2  (cytoplasm)
   Genes: (fabHAfabH and fabF) or (fabF and fabHAfabH)
   Note: Included by getModelFromHomology

97. 10-methyl-3-oxo-dodecanoyl-ACPNADP+ oxidoreductase (3OAR10M12)
   H+ + NADPH + 10-methyl-3-oxo-dodecanoyl-ACP <-> NADP+ + 10-methyl-3-hydroxy-dodecanoyl-ACP  (cytoplasm)

98. 10-methyl-3-hydroxy-dodecanoyl-ACP hydro-lyase (3HAD10M12)
   10-methyl-3-hydroxy-dodecanoyl-ACP -> H2O + 10-methyl-trans-dodec-2-enoyl-ACP  (cytoplasm)
   Genes: lpxCfabZ
   Note: Included by getModelFromHomology

99. 10-methyl-trans-dodec-2-enoyl-ACPNAD+ oxidoreductase (A-specific) (EAR10M12x)
   H+ + 10-methyl-trans-dodec-2-enoyl-ACP + NADH -> 10-methyl-dodecanoyl-ACP + NAD+  (cytoplasm)
   Genes: PREVCOP_05381
   Note: Included by getModelFromHomology

100. 10-methyl-dodecanoyl-ACPmalonyl-[acyl-carrier-protein] C-acyltransferase (decarboxylating) (3OAS10M12)
   H+ + Malonyl-[acyl-carrier protein] + 10-methyl-dodecanoyl-ACP -> acyl carrier protein + 12-methyl-3-oxo-tetra-decanoyl-ACP + CO2  (cytoplasm)
   Genes: (fabHAfabH and fabF) or (fabF and fabHAfabH)
   Note: Included by getModelFromHomology

101. 12-methyl-3-oxo-tetra-decanoyl-ACPNADP+ oxidoreductase (3OAR12M14)
   H+ + NADPH + 12-methyl-3-oxo-tetra-decanoyl-ACP <-> NADP+ + 12-methyl-3-hydroxy-tetra-decanoyl-ACP  (cytoplasm)

102. 12-methyl-3-hydroxy-tetra-decanoyl-ACP hydro-lyase (3HAD12M14)
   12-methyl-3-hydroxy-tetra-decanoyl-ACP -> H2O + 12-methyl-trans-tetra-dec-2-enoyl-ACP  (cytoplasm)
   Genes: lpxCfabZ
   Note: Included by getModelFromHomology

103. 12-methyl-trans-tetra-dec-2-enoyl-ACPNAD+ oxidoreductase (A-specific) (EAR12M14x)
   H+ + 12-methyl-trans-tetra-dec-2-enoyl-ACP + NADH -> 12-methyl-tetra-decanoyl-ACP + NAD+  (cytoplasm)
   Genes: PREVCOP_05381
   Note: Included by getModelFromHomology

104. 12-methyl-tetra-decanoyl-ACPmalonyl-[acyl-carrier-protein] C-acyltransferase (decarboxylating) (3OAS12M14)
   H+ + Malonyl-[acyl-carrier protein] + 12-methyl-tetra-decanoyl-ACP -> acyl carrier protein + 14-methyl-3-oxo-hexa-decanoyl-ACP + CO2  (cytoplasm)
   Genes: (fabHAfabH and fabF) or (fabF and fabHAfabH)
   Note: Included by getModelFromHomology

105. 14-methyl-3-oxo-hexa-decanoyl-ACPNADP+ oxidoreductase (3OAR14M16)
   H+ + NADPH + 14-methyl-3-oxo-hexa-decanoyl-ACP <-> NADP+ + 14-methyl-3-hydroxy-hexa-decanoyl-ACP  (cytoplasm)

106. 14-methyl-3-hydroxy-hexa-decanoyl-ACP hydro-lyase (3HAD14M16)
   14-methyl-3-hydroxy-hexa-decanoyl-ACP -> H2O + 14-methyl-trans-hexa-dec-2-enoyl-ACP  (cytoplasm)
   Genes: lpxCfabZ
   Note: Included by getModelFromHomology

107. 14-methyl-trans-hexa-dec-2-enoyl-ACPNAD+ oxidoreductase (A-specific) (EAR14M16x)
   H+ + 14-methyl-trans-hexa-dec-2-enoyl-ACP + NADH -> NAD+ + 14-methyl-hexa-decanoyl-ACP  (cytoplasm)
   Genes: PREVCOP_05381
   Note: Included by getModelFromHomology

108. UDP-N-acetylglucosamine:undecaprenylphosphate N-acetylglucosamine -1-phosphate transferase (ACGAMT)
   UDP-N-acetyl-D-glucosamine + Undecaprenyl phosphate -> UMP + Undecaprenyl diphospho N-acetyl-glucosamine  (cytoplasm)
   Genes: PREVCOP_04090 or PREVCOP_04090
   Note: Included by getModelFromHomology

109. D-alanine--D-alanine ligase (ALAALA)
   ATP(4-) + 2 D-Alanine -> H+ + phosphate + ADP + D-Alanyl-D-alanine  (cytoplasm)
   Genes: ddl
   Note: Included by getModelFromHomology

110. UDP-N-acetylmuramoyl-L-alanyl-D-glutamyl-meso-2,6-diaminopimeloyl-D-alanyl-D-alanine synthetase (UGMDDS), EC 6.3.2.10
   ATP(4-) + D-Alanyl-D-alanine + UDP-N-acetylmuramoyl-L-alanyl-D-gamma-glutamyl-meso-2,6-diaminopimelate -> H+ + phosphate + ADP + UDP-N-acetylmuramoyl-L-alanyl-D-glutamyl-meso-2,6-diaminopimeloyl-D-alanyl-D-alanine  (cytoplasm)
   Genes: murF or alr
   Note: Included by getModelFromHomology

111. phospho-N-acetylmuramoyl-pentapeptide-transferase (meso-2,6-diaminopimelate) (PAPPT3), EC 2.7.8.13
   Undecaprenyl phosphate + UDP-N-acetylmuramoyl-L-alanyl-D-glutamyl-meso-2,6-diaminopimeloyl-D-alanyl-D-alanine -> UMP + Undecaprenyl-diphospho-N-acetylmuramoyl-L-alanyl-D-glutamyl-meso-2,6-diaminopimeloyl-D-alanyl-D-alanine  (cytoplasm)
   Genes: mraY
   Note: Included by getModelFromHomology

112. UDP-N-acetylglucosamine-N-acetylmuramyl-(pentapeptide)pyrophosphoryl-undecaprenol N-acetylglucosamine transferase (UAGPT3), EC 2.4.1.227
   UDP-N-acetyl-D-glucosamine + Undecaprenyl-diphospho-N-acetylmuramoyl-L-alanyl-D-glutamyl-meso-2,6-diaminopimeloyl-D-alanyl-D-alanine -> H+ + UDP + Undecaprenyl-diphospho-N-acetylmuramoyl-(N-acetylglucosamine)-L-ala-D-glu-meso-2,6-diaminopimeloyl-D-ala-D-ala  (cytoplasm)
   Genes: murG
   Note: Included by getModelFromHomology

113. Peptidoglycan subunit synthesis (PPTGS)
   Undecaprenyl-diphospho-N-acetylmuramoyl-(N-acetylglucosamine)-L-ala-D-glu-meso-2,6-diaminopimeloyl-D-ala-D-ala -> H+ + Peptidoglycan subunit of Escherichia coli + Undecaprenyl diphosphate  (cytoplasm)
   Genes: PREVCOP_04925 or PREVCOP_04925 or mtgA
   Note: Included by getModelFromHomology

114. N-acetylmuramoyl-L-alanine amidase (AMAA), EC 3.5.1.28
   H2O + N-Acetyl-D-muramoyl-L-alanine -> L-Alanine + N-Acetyl-D-muramoate  (cytoplasm)
   Genes: or PREVCOP_04021 or PREVCOP_04239 or PREVCOP_04383 or PREVCOP_04796 or PREVCOP_04801 or PREVCOP_05051 or PREVCOP_06899 or   or PREVCOP_04021 or PREVCOP_04239 or PREVCOP_04383 or PREVCOP_04796 or PREVCOP_04801 or PREVCOP_05051 or PREVCOP_06899 or PREVCOP_05122 or   or PREVCOP_04021 or PREVCOP_04239 or PREVCOP_04383 or PREVCOP_04796 or PREVCOP_04801 or PREVCOP_05051 or PREVCOP_06899 or   or PREVCOP_04021 or PREVCOP_04239 or PREVCOP_04383 or PREVCOP_04796 or PREVCOP_04801 or PREVCOP_05051 or PREVCOP_06899 or   or PREVCOP_04021 or PREVCOP_04239 or PREVCOP_04383 or PREVCOP_04796 or PREVCOP_04801 or PREVCOP_05051 or PREVCOP_06899 or   or PREVCOP_04021 or PREVCOP_04239 or PREVCOP_04383 or PREVCOP_04796 or PREVCOP_04801 or PREVCOP_05051 or PREVCOP_06899 or   or PREVCOP_04021 or PREVCOP_04239 or PREVCOP_04383 or PREVCOP_04796 or PREVCOP_04801 or PREVCOP_05051 or PREVCOP_06899 or   or PREVCOP_04021 or PREVCOP_04239 or PREVCOP_04383 or PREVCOP_04796 or PREVCOP_04801 or PREVCOP_05051 or PREVCOP_06899 or   or PREVCOP_04021 or PREVCOP_04239 or PREVCOP_04383 or PREVCOP_04796 or PREVCOP_04801 or PREVCOP_05051 or PREVCOP_06899 or   or PREVCOP_04021 or PREVCOP_04239 or PREVCOP_04383 or PREVCOP_04796 or PREVCOP_04801 or PREVCOP_05051 or PREVCOP_06899
   Note: Included by getModelFromHomology

115. UDP-N-acetylmuramoyl-L-alanine synthetase (UAMAS), EC 6.3.2.8
   L-Alanine + ATP(4-) + UDP-N-acetylmuramate -> H+ + phosphate + ADP + UDP-N-acetylmuramoyl-L-alanine  (cytoplasm)
   Genes: murC
   Note: Included by getModelFromHomology

116. UDP-N-acetylmuramoyl-L-alanyl-D-glutamate synthetase (UAMAGS), EC 6.3.2.9
   ATP(4-) + D-Glutamate + UDP-N-acetylmuramoyl-L-alanine -> H+ + phosphate + ADP + UDP-N-acetylmuramoyl-L-alanyl-D-glutamate  (cytoplasm)
   Genes: murD
   Note: Included by getModelFromHomology

117. UDP-N-acetylmuramoyl-L-alanyl-D-glutamyl-meso-2,6-diaminopimelate synthetase (UAAGDS), EC 6.3.2.13
   ATP(4-) + meso-2,6-Diaminoheptanedioate + UDP-N-acetylmuramoyl-L-alanyl-D-glutamate -> H+ + phosphate + ADP + UDP-N-acetylmuramoyl-L-alanyl-D-gamma-glutamyl-meso-2,6-diaminopimelate  (cytoplasm)
   Genes: murE
   Note: Included by getModelFromHomology

118. glutamate racemase (GLUR), EC 5.1.1.3
   D-Glutamate <-> L-Glutamate  (cytoplasm)
   Genes: murI
   Note: Included by getModelFromHomology

119. phospho-N-acetylmuramoyl-pentapeptide-transferase (gamma-glutamate) (PAPPT2), EC 2.7.8.13
   Undecaprenyl phosphate + UDP-N-acetylmuramoyl-L-alanyl-gamma-D-glutamyl-L-lysyl-D-alanyl-D-alanine -> UMP + Undecaprenyl-diphospho-N-acetylmuramoyl-L-alanyl-gamma-D-glutamyl-L-lysyl-D-alanyl-D-alanine  (cytoplasm)
   Genes: mraY
   Note: Included by getModelFromHomology

120. UDP-N-acetylglucosamine-N-acetylmuramyl-(pentapeptide)pyrophosphoryl-undecaprenol N-acetylglucosamine transferase (UAGPT2), EC 2.4.1.227
   UDP-N-acetyl-D-glucosamine + Undecaprenyl-diphospho-N-acetylmuramoyl-L-alanyl-gamma-D-glutamyl-L-lysyl-D-alanyl-D-alanine -> H+ + UDP + Undecaprenyl-diphospho-N-acetylmuramoyl-(N-acetylglucosamine)-L-alanyl-gamma-D-glutamyl-L-lysyl-D-alanyl-D-alanine  (cytoplasm)
   Genes: murG
   Note: Included by getModelFromHomology

121. phosphoglucosamine mutase (PGAMT), EC 5.4.2.10
   D-Glucosamine 1-phosphate <-> D-Glucosamine 6-phosphate  (cytoplasm)
   Genes: glmM
   Note: Included by getModelFromHomology

122. UDP-N-acetylenolpyruvoylglucosamine reductase (UAPGR), EC 1.3.1.98
   H+ + NADPH + UDP-N-acetyl-3-O-(1-carboxyvinyl)-D-glucosamine -> NADP+ + UDP-N-acetylmuramate  (cytoplasm)
   Genes: murB
   Note: Included by getModelFromHomology

Genes: lpxCfabZ, fabHAfabH, fabF, PREVCOP_04090, ddl, PREVCOP_04021, PREVCOP_04239, PREVCOP_04383, PREVCOP_04796, PREVCOP_04801, PREVCOP_05051, PREVCOP_06899, PREVCOP_05122, PREVCOP_05381, murI, mraY, glmM, PREVCOP_04925, mtgA, murE, murG, murD, murC, murB, murF, alr